2702.157 (emmamglass/Gardnerella_Pangenome): Riboflavin metabolism
Organism: Gardnerella vaginalis
4 reactions and 3 genes.
The model file names no subsystems; reactions are grouped by the subsystem or pathway that their identifiers have in BiGG, VMH, KEGG or MetaCyc, so a group may be only a fragment of its pathway.
Identifiers like lbw:C3V36_08805 are KEGG genes, often of other species, which seem to stand in for this genome's matching genes.

1. 5-amino-6-(5-phosphoribitylamino)uracil phosphatase (rxn31834_c), EC 3.1.3.-, 3.1.3.104
   5-Amino-6--5-phosphoribitylaminouracil + H2O => 4--1-D-Ribitylamino-5-aminouracil + Phosphate  (cytosol)
   Genes: lbw:C3V36_08805

2. ATP:riboflavin 5'-phosphotransferase (rxn32424_c), EC 2.7.1.26
   Riboflavin + ATP <=> FMN + ADP  (cytosol)
   Genes: sbr:SY1_23010 or gva:HMPREF0424_0288

3. ATP:FMN adenylyltransferase (rxn33129_c), EC 2.7.7.2
   ATP + FMN => FAD + PPi  (cytosol)
   Genes: sbr:SY1_23010 or gva:HMPREF0424_0288

4. FAD nucleotidohydrolase (rxn00121_c), EC 3.6.1.18, 3.6.1.9
   FAD + H2O => FMN + AMP + 2 H+  (cytosol)

Genes: lbw:C3V36_08805, sbr:SY1_23010, gva:HMPREF0424_0288